One subsystem of Path2Models BMID000000142456, a genome-scale metabolic model of Pseudomonas stutzeri (strain DSM 4166 / CMT.9.A): 4 reactions and 9 genes.
The model assigns no subsystems; reactions are grouped by the KEGG pathway of their KEGG reaction, so a group may be only a fragment of its pathway. Arrows are two-way because the pipeline did not curate directions.

1. dTDP-6-deoxy-L-talose:NADP+ 4-oxidoreductase, EC 1.1.1.133, 1.1.1.134
   H(+) + dTDP-4-dehydro-6-deoxy-L-mannose(2-) + NADPH <=> NADP(+) + dTDP-6-deoxy-beta-L-mannose  (intracellular)
   Genes: PSTAA_0088 or PSTAA_0754 or PSTAA_3449 or PSTAA_3922

2. dTDP-4-dehydro-6-deoxy-D-glucose 3,5-epimerase, EC 5.1.3.13
   dTDP-4-dehydro-6-deoxy-L-mannose(2-) <=> dTDP-4-dehydro-6-deoxy-alpha-D-glucose  (intracellular)
   Genes: PSTAA_0089 or PSTAA_3920

3. dTDPglucose 4,6-hydro-lyase, EC 4.2.1.46
   H2O + dTDP-4-dehydro-6-deoxy-alpha-D-glucose <=> dTDP-alpha-D-glucose  (intracellular)
   Genes: PSTAA_0091

4. dTTP:alpha-D-glucose-1-phosphate thymidylyltransferase, EC 2.7.7.24, 2.7.7.33
   H(+) + diphosphate(3-) + dTDP-alpha-D-glucose <=> H(+) + dTTP(3-) + alpha-D-glucose 1-phosphate(2-)  (intracellular)
   Genes: PSTAA_0090 or PSTAA_3921

Genes: PSTAA_0088, PSTAA_0754, PSTAA_3449, PSTAA_3922, PSTAA_0089, PSTAA_3920, PSTAA_0091, PSTAA_0090, PSTAA_3921

Subsystem: Polyketide sugar unit biosynthesis